EMBL GEMs Gottschalkia acidurici 9a: Nucleotides and nucleic acids
Organism: Gottschalkia acidurici 9a
5 reactions and 1 gene.
The model file names no subsystems; reactions are grouped by the subsystem or pathway that their identifiers have in BiGG, VMH, KEGG or MetaCyc, so a group may be only a fragment of its pathway.

1. 3  nucleotidase  3  AMP (3NUCLE1), EC 3.1.3.6
   H2O + 3'-AMP -> Adenosine + Phosphate  (cytosol)
   Genes: WP_014968812.1

2. 3  nucleotidase  3  UMP (3NUCLE2), EC 3.1.3.6
   H2O + 3'-UMP -> Phosphate + Uridine  (cytosol)
   Genes: WP_014968812.1

3. 3  nucleotidase  3  cMP (3NUCLE3), EC 3.1.3.6
   H2O + 3'-cmp -> Cytidine + Phosphate  (cytosol)
   Genes: WP_014968812.1

4. 3  nucleotidase  guanosine 3  phosphate (3NUCLE4), EC 3.1.3.6
   H2O + 3'-GMP -> Guanosine + Phosphate  (cytosol)
   Genes: WP_014968812.1

5. Phosphoribosylformylglycinamidine synthase (PRFGS_1), EC 6.3.5.3
   ATP + N2-Formyl-N1-(5-phospho-D-ribosyl)glycinamide + L-Glutamine + H2O -> ADP + 2-(Formamido)-N1-(5-phospho-D-ribosyl)acetamidine + L-Glutamate + 2 H+ + Phosphate  (cytosol)